One subsystem of 439334.678 (emmamglass/ProbioticsAndWomensHealth), a genome-scale metabolic model of Mycobacterium avium subsp. hominissuis: 14 reactions and 28 genes.
The model file names no subsystems; reactions are grouped by the subsystem or pathway that their identifiers have in BiGG, VMH, KEGG or MetaCyc, so a group may be only a fragment of its pathway.
Gene identifiers with a prefix, such as mpa:MAP_3529, appear to be sequence matches in KEGG and can belong to other species.

- Maltose + ATP <=> 4-O-alpha-D-glucopyranosyl-1-O-phosphonato-alpha-D-glucopyranose + ADP + H+ in the cytosol. ATP:alpha-maltose 1-phosphotransferase (EC 2.7.1.175), encoded by mpa:MAP_3529.
- Maltose <=> TRHL in the cytosol. Maltose alpha-D-glucosylmutase (EC 5.4.99.16), encoded by mpa:MAP_3528.
- Trehalose 6-phosphate + H2O <=> Phosphate + TRHL in the cytosol. R06228 (EC 3.1.3.12), encoded by mmv:MYCMA_12645 or mpa:MAP_3478 or chn:A605_12045 or pko:PKOR_19250 or cmq:B840_10780 or mche:BB28_02750.
- H2O + Maltose <=> 2 ALPHA-D-GLUCOSE in the cytosol. maltose glucohydrolase (EC 3.2.1.20), encoded by dco:SAMEA4475696_1400 or mav:MAV_1700.
- beta-D-Glucose 1-phosphate + ALPHA-D-GLUCOSE => TRHL + Phosphate in the cytosol. Alpha,Alpha-Trehalose:Orthophosphate Beta-D-Glucosyltransferase (EC 2.4.1.64), encoded by mao:MAP4_0285.
- H2O + Sucrose <=> ALPHA-D-GLUCOSE + FRUCTOSE in the cytosol. R06088 (EC 3.2.1.20, 3.2.1.26, 3.2.1.48), encoded by dco:SAMEA4475696_1400 or mav:MAV_1700.
- FRUCTOSE + ATP <=> ADP + H+ + 6-O-phosphonato-beta-D-fructofuranose in the cytosol. Hexokinase (EC 2.7.1.1, 2.7.1.4), encoded by mpa:MAP_0876c or micg:GJV80_01630 or bly:A2T55_07445.
- D-Glucoside + H2O <=> ROH + D-Glucose in the cytosol. D-Glucoside glucohydrolase (EC 3.2.1.21), encoded by now:GBF35_11770 or psei:GCE65_08370 or mfol:DXT68_14260 or mav:MAV_4994 or lxy:O159_27230.
- CELB + H2O <=> 2 beta-D-Glucose in the cytosol. Cellobiose Glucohydrolase (EC 3.2.1.21), encoded by now:GBF35_11770 or psei:GCE65_08370 or mfol:DXT68_14260 or mav:MAV_4994 or lxy:O159_27230.
- ATP + Glucose-1-phosphate => ADPglucose + PPi in the cytosol. Adenosine Diphosphate Glucose Pyrophosphorylase (EC 2.7.7.27), encoded by mpa:MAP_2564c.
- UDPglucuronate <=> UDPgalacturonate in the cytosol. UDP glucuronic epimerase (EC 5.1.3.6), encoded by mav:MAV_0921 or deo:CAY53_10930 or mav:MAV_2766.
- Amylose + Glucose-1-phosphate <=> Phosphate + Starch in the cytosol. 1,4-alpha-D-Glucan:orthophosphate alpha-D-glucosyltransferase (EC 2.4.1.1), encoded by mpa:MAP_2432c or mav:MAV_2934 or mlu:Mlut_11750.
- UDP-glucose + 6-O-phosphonato-alpha-D-glucopyranose <=> UDP + Trehalose 6-phosphate in the cytosol. Udpglucose:D-Glucose-6-Phosphate 1-Alpha-D-Glucosyltransferase, Nucleus (EC 2.4.1.15), encoded by mav:MAV_0666.
- beta-D-Glucose 1-phosphate <=> beta-D-Glucose 6-phosphate in the cytosol. beta-D-Glucose 1-phosphate 1,6-phosphomutase (EC 5.4.2.6), encoded by saci:Sinac_5757.

Subsystem: Starch and sucrose metabolism